A KEGG organism pathway
Organism: Corynebacterium resistens (Prokaryotes > Bacteria > Actinomycetota > Corynebacterium)
Projected from a reference pathway through KEGG orthologs, so not all of it need apply to this organism.

Reaction sequence 1
Step 1: Pyruvate => (S)-2-Acetolactate. (S)-2-Acetolactate + CO2 <=> 2 Pyruvate (R00226, EC 2.2.1.6). Catalysed by acetolactate synthase I/II/III large subunit: CRES_0661, ilvB (CRES_1372); acetolactate synthase I/III small subunit: ilvN (CRES_1371).
Step 2: (S)-2-Acetolactate <=> 3-Hydroxy-3-methyl-2-oxobutanoic acid (R05071, EC 1.1.1.86). Catalysed by ketol-acid reductoisomerase: ilvC (CRES_1370).
Step 3: 3-Hydroxy-3-methyl-2-oxobutanoic acid => (R)-2,3-Dihydroxy-3-methylbutanoate. (R)-2,3-Dihydroxy-3-methylbutanoate + NADP+ <=> 3-Hydroxy-3-methyl-2-oxobutanoic acid + NADPH + H+ (R04440, EC 1.1.1.86). Catalysed by ketol-acid reductoisomerase: ilvC.
Alternative to steps 2-3: (S)-2-Acetolactate => (R)-2,3-Dihydroxy-3-methylbutanoate. (R)-2,3-Dihydroxy-3-methylbutanoate + NADP+ <=> (S)-2-Acetolactate + NADPH + H+ (R04439, EC 1.1.1.86). Catalysed by ketol-acid reductoisomerase: ilvC.
Step 4: (R)-2,3-Dihydroxy-3-methylbutanoate => 3-Methyl-2-oxobutanoic acid. (R)-2,3-Dihydroxy-3-methylbutanoate <=> 3-Methyl-2-oxobutanoic acid + H2O (R04441, EC 4.2.1.9). Catalysed by dihydroxy-acid dehydratase: ilvD (CRES_1375).
Step 5: 3-Methyl-2-oxobutanoic acid <=> L-Valine. L-Valine + 2-Oxoglutarate <=> 3-Methyl-2-oxobutanoic acid + L-Glutamate (R01214, EC 2.6.1.42). Catalysed by branched-chain amino acid aminotransferase: ilvE (CRES_0749).
Step 6: New starting compound: 2-Oxobutanoate => (S)-2-Aceto-2-hydroxybutanoate. Pyruvate + 2-Oxobutanoate <=> (S)-2-Aceto-2-hydroxybutanoate + CO2 (R08648, EC 2.2.1.6). Catalysed by acetolactate synthase I/II/III large subunit: CRES_0661, ilvB; acetolactate synthase I/III small subunit: ilvN.
Step 7: (S)-2-Aceto-2-hydroxybutanoate <=> (R)-3-Hydroxy-3-methyl-2-oxopentanoate (R05069, EC 1.1.1.86). Catalysed by ketol-acid reductoisomerase: ilvC.
Step 8: (R)-3-Hydroxy-3-methyl-2-oxopentanoate => (R)-2,3-Dihydroxy-3-methylpentanoate. (R)-2,3-Dihydroxy-3-methylpentanoate + NADP+ <=> (R)-3-Hydroxy-3-methyl-2-oxopentanoate + NADPH + H+ (R05068, EC 1.1.1.86). Catalysed by ketol-acid reductoisomerase: ilvC.
Step 9: (R)-2,3-Dihydroxy-3-methylpentanoate => (S)-3-Methyl-2-oxopentanoic acid. (R)-2,3-Dihydroxy-3-methylpentanoate <=> (S)-3-Methyl-2-oxopentanoic acid + H2O (R05070, EC 4.2.1.9). Catalysed by dihydroxy-acid dehydratase: ilvD.
Step 10: (S)-3-Methyl-2-oxopentanoic acid <=> L-Isoleucine. L-Isoleucine + 2-Oxoglutarate <=> (S)-3-Methyl-2-oxopentanoic acid + L-Glutamate (R02199, EC 2.6.1.42). Catalysed by branched-chain amino acid aminotransferase: ilvE.

Reaction sequence 2
Step 1: L-Aspartate => 4-Phospho-L-aspartate. ATP + L-Aspartate <=> ADP + 4-Phospho-L-aspartate (R00480, EC 2.7.2.4). Catalysed by aspartate kinase: lysC (CRES_2048).
Step 2: 4-Phospho-L-aspartate => L-Aspartate 4-semialdehyde. L-Aspartate 4-semialdehyde + Orthophosphate + NADP+ <=> 4-Phospho-L-aspartate + NADPH + H+ (R02291, EC 1.2.1.11). Catalysed by aspartate-semialdehyde dehydrogenase: asd (CRES_2047).
Step 3: L-Aspartate 4-semialdehyde => (2S,4S)-4-Hydroxy-2,3,4,5-tetrahydrodipicolinate. L-Aspartate 4-semialdehyde + Pyruvate <=> (2S,4S)-4-Hydroxy-2,3,4,5-tetrahydrodipicolinate + H2O (R10147, EC 4.3.3.7). Catalysed by 4-hydroxy-tetrahydrodipicolinate synthase: dapA (CRES_1223).
Step 4: (2S,4S)-4-Hydroxy-2,3,4,5-tetrahydrodipicolinate => 2,3,4,5-Tetrahydrodipicolinate. 2,3,4,5-Tetrahydrodipicolinate + NAD+ + H2O <=> (2S,4S)-4-Hydroxy-2,3,4,5-tetrahydrodipicolinate + NADH + H+ (R04198, EC 1.17.1.8). Catalysed by 4-hydroxy-tetrahydrodipicolinate reductase: dapB (CRES_1225). Alternatively: 2,3,4,5-Tetrahydrodipicolinate + NADP+ + H2O <=> (2S,4S)-4-Hydroxy-2,3,4,5-tetrahydrodipicolinate + NADPH + H+ (R04199, EC 1.17.1.8). Catalysed by 4-hydroxy-tetrahydrodipicolinate reductase: dapB.
Step 5: 2,3,4,5-Tetrahydrodipicolinate => N-Succinyl-2-L-amino-6-oxoheptanedioate. Succinyl-CoA + 2,3,4,5-Tetrahydrodipicolinate + H2O <=> CoA + N-Succinyl-2-L-amino-6-oxoheptanedioate (R04365, EC 2.3.1.117). Catalysed by 2,3,4,5-tetrahydropyridine-2,6-dicarboxylate N-succinyltransferase: dapD (CRES_1467).
Step 6: N-Succinyl-2-L-amino-6-oxoheptanedioate => N-Succinyl-LL-2,6-diaminoheptanedioate. N-Succinyl-LL-2,6-diaminoheptanedioate + 2-Oxoglutarate <=> N-Succinyl-2-L-amino-6-oxoheptanedioate + L-Glutamate (R04475, EC 2.6.1.17). Catalysed by acetylornithine/N-succinyldiaminopimelate aminotransferase: argD (CRES_0942); N-succinyldiaminopimelate aminotransferase: CRES_0728.
Step 7: N-Succinyl-LL-2,6-diaminoheptanedioate => LL-2,6-Diaminoheptanedioate. N-Succinyl-LL-2,6-diaminoheptanedioate + H2O <=> Succinate + LL-2,6-Diaminoheptanedioate (R02734, EC 3.5.1.18). Catalysed by succinyl-diaminopimelate desuccinylase: dapE (CRES_1465).
Step 8: LL-2,6-Diaminoheptanedioate <=> meso-2,6-Diaminoheptanedioate (R02735, EC 5.1.1.7). Catalysed by diaminopimelate epimerase: dapF (CRES_1200).
Step 9: meso-2,6-Diaminoheptanedioate => L-Lysine. meso-2,6-Diaminoheptanedioate <=> L-Lysine + CO2 (R00451, EC 4.1.1.20). Catalysed by diaminopimelate decarboxylase: CRES_0025, CRES_0052, lysA (CRES_1434).

Reaction sequence 3 (genes listed for only part of it)
Step 1: L-Aspartate => 4-Phospho-L-aspartate. Reaction R00480 (lysC), as in step 1 of reaction sequence 2.
Step 2: 4-Phospho-L-aspartate => L-Aspartate 4-semialdehyde. Reaction R02291 (asd), as in step 2 of reaction sequence 2.
Step 3: L-Aspartate 4-semialdehyde => L-Homoserine. L-Homoserine + NAD+ <=> L-Aspartate 4-semialdehyde + NADH + H+ (R01773, EC 1.1.1.3). Catalysed by homoserine dehydrogenase: hom (CRES_1431). Alternatively: L-Homoserine + NADP+ <=> L-Aspartate 4-semialdehyde + NADPH + H+ (R01775, EC 1.1.1.3). Catalysed by homoserine dehydrogenase: hom.
Step 4: L-Homoserine => O-Succinyl-L-homoserine. Succinyl-CoA + L-Homoserine <=> CoA + O-Succinyl-L-homoserine (R01777, EC 2.3.1.46). Catalysed by homoserine O-acetyltransferase/O-succinyltransferase: metX (CRES_1787).
Step 5: O-Succinyl-L-homoserine => L-Cystathionine. O-Succinyl-L-homoserine + L-Cysteine <=> L-Cystathionine + Succinate (R03260, EC 2.5.1.48). Catalysed by cystathionine gamma-synthase: metB (CRES_0467).
Step 6: From the product of step 3: L-Homoserine => O-Phospho-L-homoserine. ATP + L-Homoserine <=> ADP + O-Phospho-L-homoserine (R01771, EC 2.7.1.39). Catalysed by homoserine kinase: thrB (CRES_1430).
Step 7: O-Phospho-L-homoserine => L-Cystathionine. Reaction R13363. No gene is listed for this step.
Step 8: L-Cystathionine => L-Homocysteine. L-Cystathionine + H2O <=> L-Homocysteine + Ammonia + Pyruvate (R01286, EC 4.4.1.13). Catalysed by cysteine-S-conjugate beta-lyase: aecD (CRES_0669).
Step 9: L-Homocysteine => L-Methionine. 5-Methyltetrahydrofolate + L-Homocysteine <=> Tetrahydrofolate + L-Methionine (R00946, EC 2.1.1.13). Catalysed by 5-methyltetrahydrofolate--homocysteine methyltransferase: metH (CRES_1036). Alternatively: 5-Methyltetrahydropteroyltri-L-glutamate + L-Homocysteine <=> Tetrahydropteroyltri-L-glutamate + L-Methionine (R04405, EC 2.1.1.14). Catalysed by 5-methyltetrahydropteroyltriglutamate--homocysteine methyltransferase: metE (CRES_0277).

Reaction sequence 4
Step 1: 5-Phospho-alpha-D-ribose 1-diphosphate => 1-(5-Phospho-D-ribosyl)-ATP. 1-(5-Phospho-D-ribosyl)-ATP + Diphosphate <=> ATP + 5-Phospho-alpha-D-ribose 1-diphosphate (R01071, EC 2.4.2.17). Catalysed by ATP phosphoribosyltransferase: hisG (CRES_1032).
Step 2: 1-(5-Phospho-D-ribosyl)-ATP => Phosphoribosyl-AMP. 1-(5-Phospho-D-ribosyl)-ATP + H2O <=> Phosphoribosyl-AMP + Diphosphate (R04035, EC 3.6.1.31). Catalysed by phosphoribosyl-ATP pyrophosphohydrolase: hisE1 (CRES_1033).
Step 3: Phosphoribosyl-AMP => 5-(5-Phospho-D-ribosylaminoformimino)-1-(5-phosphoribosyl)-imidazole-4-carboxamide. Phosphoribosyl-AMP + H2O <=> 5-(5-Phospho-D-ribosylaminoformimino)-1-(5-phosphoribosyl)-imidazole-4-carboxamide (R04037, EC 3.5.4.19). Catalysed by phosphoribosyl-AMP cyclohydrolase: hisI (CRES_0837).
Step 4: 5-(5-Phospho-D-ribosylaminoformimino)-1-(5-phosphoribosyl)-imidazole-4-carboxamide <=> N-(5'-Phospho-D-1'-ribulosylformimino)-5-amino-1-(5''-phospho-D-ribosyl)-4-imidazolecarboxamide (R04640, EC 5.3.1.16). Catalysed by phosphoribosyl isomerase A: hisA (CRES_0834).
Step 5: N-(5'-Phospho-D-1'-ribulosylformimino)-5-amino-1-(5''-phospho-D-ribosyl)-4-imidazolecarboxamide => D-erythro-1-(Imidazol-4-yl)glycerol 3-phosphate. N-(5'-Phospho-D-1'-ribulosylformimino)-5-amino-1-(5''-phospho-D-ribosyl)-4-imidazolecarboxamide + L-Glutamine <=> D-erythro-1-(Imidazol-4-yl)glycerol 3-phosphate + 1-(5'-Phosphoribosyl)-5-amino-4-imidazolecarboxamide + L-Glutamate (R04558, EC 4.3.2.10). Catalysed by imidazole glycerol-phosphate synthase subunit HisF: hisF (CRES_0836); imidazole glycerol-phosphate synthase subunit HisH: hisH (CRES_0833).
Step 6: D-erythro-1-(Imidazol-4-yl)glycerol 3-phosphate => 3-(Imidazol-4-yl)-2-oxopropyl phosphate. D-erythro-1-(Imidazol-4-yl)glycerol 3-phosphate <=> 3-(Imidazol-4-yl)-2-oxopropyl phosphate + H2O (R03457, EC 4.2.1.19). Catalysed by imidazoleglycerol-phosphate dehydratase: hisB (CRES_0831).
Step 7: 3-(Imidazol-4-yl)-2-oxopropyl phosphate => L-Histidinol phosphate. L-Histidinol phosphate + 2-Oxoglutarate <=> 3-(Imidazol-4-yl)-2-oxopropyl phosphate + L-Glutamate (R03243, EC 2.6.1.9). Catalysed by histidinol-phosphate aminotransferase: hisC (CRES_0830), aroT (CRES_2098).
Step 8: L-Histidinol phosphate => L-Histidinol. L-Histidinol phosphate + H2O <=> L-Histidinol + Orthophosphate (R03013, EC 3.1.3.15). Catalysed by histidinol-phosphatase: hisN (CRES_0371).
Step 9: L-Histidinol => L-Histidinal. L-Histidinol + NAD+ <=> L-Histidinal + NADH + H+ (R03012, EC 1.1.1.23). Catalysed by histidinol dehydrogenase: hisD (CRES_0829).
Step 10: L-Histidinal => L-Histidine. L-Histidinal + H2O + NAD+ <=> L-Histidine + NADH + H+ (R01163, EC 1.1.1.23). Catalysed by histidinol dehydrogenase: hisD.

Reaction sequence 5
Step 1: Glycerone phosphate <=> D-Glyceraldehyde 3-phosphate. D-Glyceraldehyde 3-phosphate <=> Glycerone phosphate (R01015, EC 5.3.1.1). Catalysed by triosephosphate isomerase (TIM): tpi (CRES_1080).
Step 2: D-Glyceraldehyde 3-phosphate <=> 3-Phospho-D-glyceroyl phosphate. D-Glyceraldehyde 3-phosphate + Orthophosphate + NAD+ <=> 3-Phospho-D-glyceroyl phosphate + NADH + H+ (R01061, EC 1.2.1.12). Catalysed by glyceraldehyde 3-phosphate dehydrogenase (phosphorylating): gapX (CRES_0980), gapA (CRES_1082).
Step 3: 3-Phospho-D-glyceroyl phosphate <=> 3-Phospho-D-glycerate. ATP + 3-Phospho-D-glycerate <=> ADP + 3-Phospho-D-glyceroyl phosphate (R01512, EC 2.7.2.3). Catalysed by phosphoglycerate kinase: pgk (CRES_1081).
Step 4: 3-Phospho-D-glycerate <=> 2-Phospho-D-glycerate. 2-Phospho-D-glycerate <=> 3-Phospho-D-glycerate (R01518, EC 5.4.2.11). Catalysed by 2,3-bisphosphoglycerate-dependent phosphoglycerate mutase: gpmA (CRES_1959).
Step 5: 2-Phospho-D-glycerate <=> Phosphoenolpyruvate. 2-Phospho-D-glycerate <=> Phosphoenolpyruvate + H2O (R00658, EC 4.2.1.11). Catalysed by enolase 1/2/3: eno (CRES_1617).
Step 6: Phosphoenolpyruvate => Pyruvate. ATP + Pyruvate <=> ADP + Phosphoenolpyruvate (R00200, EC 2.7.1.40). Catalysed by pyruvate kinase: pyk (CRES_0844).

Reaction sequence 6
Step 1: L-Glutamate => N-Acetyl-L-glutamate. Acetyl-CoA + L-Glutamate <=> CoA + N-Acetyl-L-glutamate (R00259, EC 2.3.1.1). Catalysed by glutamate N-acetyltransferase / amino-acid N-acetyltransferase: argJ (CRES_0940); N-acetylglutamate synthase: CRES_0158.
Step 2: N-Acetyl-L-glutamate => N-Acetyl-L-glutamate 5-phosphate. ATP + N-Acetyl-L-glutamate <=> ADP + N-Acetyl-L-glutamate 5-phosphate (R02649, EC 2.7.2.8). Catalysed by acetylglutamate kinase: argB (CRES_0941).
Step 3: N-Acetyl-L-glutamate 5-phosphate => N-Acetyl-L-glutamate 5-semialdehyde. N-Acetyl-L-glutamate 5-semialdehyde + Orthophosphate + NADP+ <=> N-Acetyl-L-glutamate 5-phosphate + NADPH + H+ (R03443, EC 1.2.1.38). Catalysed by N-acetyl-gamma-glutamyl-phosphate reductase: argC (CRES_0939).
Step 4: N-Acetyl-L-glutamate 5-semialdehyde => N-Acetylornithine. N-Acetylornithine + 2-Oxoglutarate <=> N-Acetyl-L-glutamate 5-semialdehyde + L-Glutamate (R02283, EC 2.6.1.11). Catalysed by acetylornithine/N-succinyldiaminopimelate aminotransferase: argD.
Step 5: N-Acetylornithine => L-Ornithine. N-Acetylornithine + L-Glutamate <=> L-Ornithine + N-Acetyl-L-glutamate (R02282, EC 2.3.1.35). Catalysed by glutamate N-acetyltransferase / amino-acid N-acetyltransferase: argJ.

Reaction sequence 7
Step 1: D-Fructose 6-phosphate + D-Glyceraldehyde 3-phosphate <=> D-Erythrose 4-phosphate + D-Xylulose 5-phosphate (R01067, EC 2.2.1.1). Catalysed by transketolase: tkt (CRES_1073).
Step 2: D-Erythrose 4-phosphate + D-Fructose 6-phosphate <=> Sedoheptulose 7-phosphate + D-Glyceraldehyde 3-phosphate. Sedoheptulose 7-phosphate + D-Glyceraldehyde 3-phosphate <=> D-Erythrose 4-phosphate + D-Fructose 6-phosphate (R08575, EC 2.2.1.2). Catalysed by transaldolase: tal (CRES_1074).
Step 3: Sedoheptulose 7-phosphate + D-Glyceraldehyde 3-phosphate <=> D-Ribose 5-phosphate + D-Xylulose 5-phosphate (R01641, EC 2.2.1.1). Catalysed by transketolase: tkt.
Step 4: D-Xylulose 5-phosphate <=> D-Ribulose 5-phosphate. D-Ribulose 5-phosphate <=> D-Xylulose 5-phosphate (R01529, EC 5.1.3.1). Catalysed by ribulose-phosphate 3-epimerase: rpe (CRES_1092).
Step 5: D-Ribulose 5-phosphate <=> D-Ribose 5-phosphate. D-Ribose 5-phosphate <=> D-Ribulose 5-phosphate (R01056, EC 5.3.1.6). Catalysed by ribose 5-phosphate isomerase B: rpi (CRES_0620).

Reaction sequence 8
Step 1: 3-Phospho-D-glycerate <=> 3-Phosphonooxypyruvate. 3-Phospho-D-glycerate + NAD+ <=> 3-Phosphonooxypyruvate + NADH + H+ (R01513, EC 1.1.1.95). Catalysed by D-3-phosphoglycerate dehydrogenase / 2-oxoglutarate reductase: serA (CRES_1366).
Step 2: 3-Phosphonooxypyruvate <=> O-Phospho-L-serine. O-Phospho-L-serine + 2-Oxoglutarate <=> 3-Phosphonooxypyruvate + L-Glutamate (R04173, EC 2.6.1.52). Catalysed by phosphoserine aminotransferase: serC (CRES_0335).
Step 3: O-Phospho-L-serine => L-Serine. O-Phospho-L-serine + H2O <=> L-Serine + Orthophosphate (R00582, EC 3.1.3.3). Catalysed by phosphoserine phosphatase: serB (CRES_0419).

Reaction sequence 9
Step 1: Oxaloacetate + Acetyl-CoA => Citrate. Citrate + CoA <=> Acetyl-CoA + H2O + Oxaloacetate (R00351, EC 2.3.3.1, 2.3.3.5). Catalysed by citrate synthase: gltA (CRES_0336); 2-methylcitrate synthase: prpC (CRES_1755).
Step 2: Citrate => Isocitrate. Citrate <=> cis-Aconitate + H2O (R01325, EC 4.2.1.3). Catalysed by aconitate hydratase: acn (CRES_1051). Then: Isocitrate <=> cis-Aconitate + H2O (R01900, EC 4.2.1.3). Catalysed by aconitate hydratase: acn. Alternatively: Citrate <=> Isocitrate (R01324, EC 4.2.1.3). Catalysed by aconitate hydratase: acn.
Step 3: Isocitrate => 2-Oxoglutarate. Isocitrate + NADP+ <=> Oxalosuccinate + NADPH + H+ (R01899, EC 1.1.1.42). Catalysed by isocitrate dehydrogenase: icd (CRES_1783). Then: Oxalosuccinate <=> 2-Oxoglutarate + CO2 (R00268, EC 1.1.1.42). Catalysed by isocitrate dehydrogenase: icd. Alternatively: Isocitrate + NADP+ <=> 2-Oxoglutarate + CO2 + NADPH + H+ (R00267, EC 1.1.1.42). Catalysed by isocitrate dehydrogenase: icd.

Reaction sequence 10
Step 1: L-Glutamate => L-Glutamyl 5-phosphate. ATP + L-Glutamate <=> ADP + L-Glutamyl 5-phosphate (R00239, EC 2.7.2.11). Catalysed by glutamate 5-kinase: proB (CRES_0643).
Step 2: L-Glutamyl 5-phosphate => L-Glutamate 5-semialdehyde. L-Glutamate 5-semialdehyde + Orthophosphate + NADP+ <=> L-Glutamyl 5-phosphate + NADPH + H+ (R03313, EC 1.2.1.41). Catalysed by glutamate-5-semialdehyde dehydrogenase: proA (CRES_0644).
Step 3: L-Glutamate 5-semialdehyde => (S)-1-Pyrroline-5-carboxylate. L-Glutamate 5-semialdehyde <=> (S)-1-Pyrroline-5-carboxylate + H2O (R03314). Non-enzymatic.
Step 4: (S)-1-Pyrroline-5-carboxylate => L-Proline. L-Proline + NADP+ <=> (S)-1-Pyrroline-5-carboxylate + NADPH + H+ (R01251, EC 1.5.1.2). Catalysed by pyrroline-5-carboxylate reductase: proC (CRES_1953).

Reaction sequence 11
Step 1: Carbamoyl phosphate + L-Ornithine => L-Citrulline. Carbamoyl phosphate + L-Ornithine <=> Orthophosphate + L-Citrulline (R01398, EC 2.1.3.3). Catalysed by ornithine carbamoyltransferase: argF (CRES_0943).
Step 2: L-Citrulline + L-Aspartate => N-(L-Arginino)succinate. ATP + L-Citrulline + L-Aspartate <=> AMP + Diphosphate + N-(L-Arginino)succinate (R01954, EC 6.3.4.5). Catalysed by argininosuccinate synthase: argG (CRES_0945).
Step 3: N-(L-Arginino)succinate => L-Arginine + Fumarate. N-(L-Arginino)succinate <=> Fumarate + L-Arginine (R01086, EC 4.3.2.1). Catalysed by argininosuccinate lyase: argH (CRES_0946).

Reaction sequence 12
Step 1: L-Serine => O-Acetyl-L-serine. L-Serine + Acetyl-CoA <=> O-Acetyl-L-serine + CoA (R00586, EC 2.3.1.30). Catalysed by serine O-acetyltransferase: cysE (CRES_0098).
Step 2: O-Acetyl-L-serine + Hydrogen sulfide => L-Cysteine. O-Acetyl-L-serine + Hydrogen sulfide <=> L-Cysteine + Acetate (R00897, EC 2.5.1.47). Catalysed by cysteine synthase: cysK (CRES_0097).

Reaction sequence 13 (genes listed for only part of it)
Step 1: Phosphoenolpyruvate + D-Erythrose 4-phosphate => 2-Dehydro-3-deoxy-D-arabino-heptonate 7-phosphate. Phosphoenolpyruvate + D-Erythrose 4-phosphate + H2O <=> 2-Dehydro-3-deoxy-D-arabino-heptonate 7-phosphate + Orthophosphate (R01826, EC 2.5.1.54). Catalysed by 3-deoxy-7-phosphoheptulonate synthase: aroG (CRES_0774).
Step 2: 2-Dehydro-3-deoxy-D-arabino-heptonate 7-phosphate => 3-Dehydroquinate. 2-Dehydro-3-deoxy-D-arabino-heptonate 7-phosphate <=> 3-Dehydroquinate + Orthophosphate (R03083, EC 4.2.3.4). Catalysed by 3-dehydroquinate synthase: aroB (CRES_1112).
Step 3: 3-Dehydroquinate => 3-Dehydroshikimate. 3-Dehydroquinate <=> 3-Dehydroshikimate + H2O (R03084, EC 4.2.1.10). Catalysed by 3-dehydroquinate dehydratase II: aroD (CRES_1111).
Step 4: 3-Dehydroshikimate => Shikimate. Reaction R02413. No gene is listed for this step.
Step 5: Shikimate => Shikimate 3-phosphate. ATP + Shikimate <=> ADP + Shikimate 3-phosphate (R02412, EC 2.7.1.71). Catalysed by shikimate kinase: aroK (CRES_1113).
Step 6: Shikimate 3-phosphate => 5-O-(1-Carboxyvinyl)-3-phosphoshikimate. Phosphoenolpyruvate + Shikimate 3-phosphate <=> Orthophosphate + 5-O-(1-Carboxyvinyl)-3-phosphoshikimate (R03460, EC 2.5.1.19). Catalysed by 3-phosphoshikimate 1-carboxyvinyltransferase: aroA (CRES_1711).
Step 7: 5-O-(1-Carboxyvinyl)-3-phosphoshikimate => Chorismate. 5-O-(1-Carboxyvinyl)-3-phosphoshikimate <=> Chorismate + Orthophosphate (R01714, EC 4.2.3.5). Catalysed by chorismate synthase: aroC (CRES_1114).

Reaction sequence 14
Step 1: Chorismate => Anthranilate. Chorismate + Ammonia <=> Anthranilate + Pyruvate + H2O (R00985, EC 4.1.3.27). Catalysed by anthranilate synthase component I: trpE (CRES_0838). Alternatively: Chorismate + L-Glutamine <=> Anthranilate + Pyruvate + L-Glutamate (R00986, EC 4.1.3.27). Catalysed by anthranilate synthase component I: trpE.
Step 2: Anthranilate => N-(5-Phospho-D-ribosyl)anthranilate. N-(5-Phospho-D-ribosyl)anthranilate + Diphosphate <=> Anthranilate + 5-Phospho-alpha-D-ribose 1-diphosphate (R01073, EC 2.4.2.18). Catalysed by anthranilate phosphoribosyltransferase: trpD (CRES_0760).
Step 3: N-(5-Phospho-D-ribosyl)anthranilate <=> 1-(2-Carboxyphenylamino)-1-deoxy-D-ribulose 5-phosphate (R03509, EC 5.3.1.24). Catalysed by phosphoribosyl isomerase A: hisA.
Step 4: 1-(2-Carboxyphenylamino)-1-deoxy-D-ribulose 5-phosphate => Indoleglycerol phosphate. 1-(2-Carboxyphenylamino)-1-deoxy-D-ribulose 5-phosphate <=> Indoleglycerol phosphate + CO2 + H2O (R03508, EC 4.1.1.48). Catalysed by indole-3-glycerol phosphate synthase: trpC (CRES_0840).
Step 5: Indoleglycerol phosphate => L-Tryptophan. L-Serine + Indoleglycerol phosphate <=> L-Tryptophan + D-Glyceraldehyde 3-phosphate + H2O (R02722, EC 4.2.1.20). Catalysed by tryptophan synthase alpha chain: trpA (CRES_0842); tryptophan synthase beta chain: trpB (CRES_0841).

Reaction sequence 15
Step 1: Chorismate <=> Prephenate (R01715, EC 5.4.99.5). Catalysed by chorismate mutase: csm (CRES_1687).
Step 2: Prephenate => Phenylpyruvate. Prephenate <=> Phenylpyruvate + H2O + CO2 (R01373, EC 4.2.1.51). Catalysed by prephenate dehydratase: pheA (CRES_0518).
Step 3: Phenylpyruvate => L-Phenylalanine. L-Phenylalanine + 2-Oxoglutarate <=> Phenylpyruvate + L-Glutamate (R00694, EC 2.6.1.9). Catalysed by histidinol-phosphate aminotransferase: hisC, aroT.

Reaction sequence 16
Step 1: Chorismate => Prephenate. Reaction R01715 (csm), as in step 1 of reaction sequence 15.
Step 2: Prephenate => 3-(4-Hydroxyphenyl)pyruvate. Prephenate + NAD+ <=> 3-(4-Hydroxyphenyl)pyruvate + CO2 + NADH + H+ (R01728, EC 1.3.1.12). Catalysed by prephenate dehydrogenase: tyrA (CRES_2094).
Step 3: 3-(4-Hydroxyphenyl)pyruvate => L-Tyrosine. L-Tyrosine + 2-Oxoglutarate <=> 3-(4-Hydroxyphenyl)pyruvate + L-Glutamate (R00734, EC 2.6.1.9). Catalysed by histidinol-phosphate aminotransferase: hisC, aroT.

Reaction sequence 17 (genes listed for only part of it)
Step 1: Pyruvate => (R)-2-Methylmalate. Reaction R07399. No gene is listed for this step.
Step 2: (R)-2-Methylmalate => 2-Methylmaleate. (R)-2-Methylmalate <=> 2-Methylmaleate + H2O (R03896, EC 4.2.1.35). Catalysed by 3-isopropylmalate/(R)-2-methylmalate dehydratase large subunit: leuC (CRES_1315); 3-isopropylmalate/(R)-2-methylmalate dehydratase small subunit: leuD (CRES_1314).
Step 3: 2-Methylmaleate => D-erythro-3-Methylmalate. 2-Methylmaleate + H2O <=> D-erythro-3-Methylmalate (R03898, EC 4.2.1.35). Catalysed by 3-isopropylmalate/(R)-2-methylmalate dehydratase large subunit: leuC; 3-isopropylmalate/(R)-2-methylmalate dehydratase small subunit: leuD.
Step 4: D-erythro-3-Methylmalate => 2-Oxobutanoate. 2-Oxobutanoate + CO2 + NADH + H+ <=> D-erythro-3-Methylmalate + NAD+ (R00994, EC 1.1.1.85). Catalysed by 3-isopropylmalate dehydrogenase: leuB (CRES_1363).

Reaction sequence 18 (genes listed for only part of it)
Step 1: D-Ribulose 5-phosphate + Formaldehyde <=> D-arabino-Hex-3-ulose 6-phosphate. Reaction R05338. No gene is listed for this step.
Step 2: D-arabino-Hex-3-ulose 6-phosphate <=> D-Fructose 6-phosphate. Reaction R05339. No gene is listed for this step.
Step 3: D-Fructose 6-phosphate <=> D-Fructose 1,6-bisphosphate. ATP + D-Fructose 6-phosphate <=> ADP + D-Fructose 1,6-bisphosphate (R00756, EC 2.7.1.11). Catalysed by ATP-dependent phosphofructokinase / diphosphate-dependent phosphofructokinase: pfkA (CRES_1382).
Step 4: D-Fructose 1,6-bisphosphate <=> D-Glyceraldehyde 3-phosphate. D-Fructose 1,6-bisphosphate <=> Glycerone phosphate + D-Glyceraldehyde 3-phosphate (R01068, EC 4.1.2.13). Catalysed by fructose-bisphosphate aldolase, class II: fda (CRES_0286).

Further reactions
L-Threonine => 2-Oxobutanoate. L-Threonine <=> 2-Oxobutanoate + Ammonia (R00996, EC 4.3.1.19). Catalysed by threonine dehydratase: ilvA (CRES_1388).
L-Methionine => S-Adenosyl-L-methionine. Orthophosphate + Diphosphate + S-Adenosyl-L-methionine <=> ATP + L-Methionine + H2O (R00177, EC 2.5.1.6). Catalysed by S-adenosylmethionine synthetase: metK2 (CRES_0890), metK1 (CRES_1097), metK3 (CRES_1552).
O-Phospho-L-homoserine => L-Threonine. O-Phospho-L-homoserine + H2O <=> L-Threonine + Orthophosphate (R01466, EC 4.2.3.1). Catalysed by threonine synthase: thrC (CRES_0732).
L-Arogenate => L-Phenylalanine. L-Arogenate <=> L-Phenylalanine + H2O + CO2 (R00691, EC 4.2.1.51). Catalysed by prephenate dehydratase: pheA.
L-Serine + L-Homocysteine => L-Cystathionine. L-Serine + L-Homocysteine <=> L-Cystathionine + H2O (R01290, EC 4.2.1.22). Catalysed by cystathionine beta-synthase: CRES_0026.
D-Ribose 5-phosphate => 5-Phospho-alpha-D-ribose 1-diphosphate. ATP + D-Ribose 5-phosphate <=> AMP + 5-Phospho-alpha-D-ribose 1-diphosphate (R01049, EC 2.7.6.1). Catalysed by ribose-phosphate pyrophosphokinase: prsA (CRES_1629).
3-Methyl-2-oxobutanoic acid => alpha-Isopropylmalate. alpha-Isopropylmalate + CoA <=> Acetyl-CoA + 3-Methyl-2-oxobutanoic acid + H2O (R01213, EC 2.3.3.13). Catalysed by 2-isopropylmalate synthase: leuA (CRES_2058).
alpha-Isopropylmalate => (2R,3S)-3-Isopropylmalate. (2R,3S)-3-Isopropylmalate <=> alpha-Isopropylmalate (R10170, EC 4.2.1.33). Catalysed by 3-isopropylmalate/(R)-2-methylmalate dehydratase large subunit: leuC; 3-isopropylmalate/(R)-2-methylmalate dehydratase small subunit: leuD.
(2R,3S)-3-Isopropylmalate => 4-Methyl-2-oxopentanoate. (2R,3S)-3-Isopropylmalate + NAD+ <=> 4-Methyl-2-oxopentanoate + CO2 + NADH + H+ (R10052, EC 1.1.1.85). Catalysed by 3-isopropylmalate dehydrogenase: leuB.
L-Aspartate => L-Asparagine. ATP + L-Aspartate + L-Glutamine + H2O <=> AMP + Diphosphate + L-Asparagine + L-Glutamate (R00578, EC 6.3.5.4). Catalysed by asparagine synthase (glutamine-hydrolysing): ltsA (CRES_0756).
L-Glutamate => L-Glutamine. ATP + L-Glutamate + Ammonia <=> ADP + Orthophosphate + L-Glutamine (R00253, EC 6.3.1.2). Catalysed by glutamine synthetase: glnA2 (CRES_0722), glnA1 (CRES_0739).
L-Glutamine => L-Glutamate. 2 L-Glutamate + NADP+ <=> L-Glutamine + 2-Oxoglutarate + NADPH + H+ (R00114, EC 1.4.1.13). Catalysed by glutamate synthase (NADPH) large chain: gltB (CRES_0484); glutamate synthase (NADPH) small chain: gltD (CRES_0485).
Glycine <=> L-Serine. 5,10-Methylenetetrahydrofolate + Glycine + H2O <=> Tetrahydrofolate + L-Serine (R00945, EC 2.1.2.1). Catalysed by glycine hydroxymethyltransferase: glyA (CRES_1602).
L-Serine => Pyruvate. L-Serine <=> Pyruvate + Ammonia (R00220, EC 4.3.1.17, 4.3.1.19). Catalysed by L-serine dehydratase: sdaA (CRES_1641); threonine dehydratase: ilvA.
L-Ornithine => L-Proline. L-Ornithine <=> L-Proline + Ammonia (R00671, EC 4.3.1.12). Catalysed by ornithine cyclodeaminase: arcB (CRES_0238).
2-Oxoglutarate <=> L-Glutamate. L-Alanine + 2-Oxoglutarate <=> Pyruvate + L-Glutamate (R00258, EC 2.6.1.2). Catalysed by alanine-synthesizing transaminase: alaT (CRES_0073).
(S)-1-Pyrroline-5-carboxylate => L-Proline. L-Proline + NAD+ <=> (S)-1-Pyrroline-5-carboxylate + NADH + H+ (R01248, EC 1.5.1.2). Catalysed by pyrroline-5-carboxylate reductase: proC.
O-Phospho-L-serine => L-Cysteine. O-Phospho-L-serine + Hydrogen sulfide <=> L-Cysteine + Orthophosphate (R07274, EC 2.5.1.47). Catalysed by cysteine synthase: cysK.
L-Histidinol => L-Histidine. L-Histidinol + 2 NAD+ + H2O <=> L-Histidine + 2 NADH + 2 H+ (R01158, EC 1.1.1.23). Catalysed by histidinol dehydrogenase: hisD.
L-Leucine <=> 4-Methyl-2-oxopentanoate. L-Leucine + 2-Oxoglutarate <=> 4-Methyl-2-oxopentanoate + L-Glutamate (R01090, EC 2.6.1.42). Catalysed by branched-chain amino acid aminotransferase: ilvE.

The pathway described above: Biosynthesis of amino acids - Corynebacterium resistens
KEGG pathway crd01230
Class: Pathway map

This map presents a modular architecture of the biosynthesis pathways of twenty amino acids, which may be viewed as consisting of the core part and its extensions. The core part is the KEGG module for conversion of three-carbon compounds from glyceraldehyde-3P to pyruvate, together with the pathways around serine and glycine. This KEGG module is the most conserved one in the KEGG MODULE database and is found in almost all the completely sequenced genomes. The extensions are the pathways containing the reaction modules RM001, RM033, RM032, and RM002 for biosynthesis of branched-chain amino acids (left) and basic amino acids (bottom), and the pathways for biosynthesis of histidine and aromatic amino acids (top right). It is interesting to note that the so-called essential amino acids that cannot be synthesized in human and other organisms generally appear in these extensions. Furthermore, the bottom extension of basic amino acids appears to be most divergent containing multiple pathways for lysine biosynthesis and multiple gene sets for arginine biosynthesis.

Modules complete in this genome
Valine/isoleucine biosynthesis, pyruvate => valine / 2-oxobutanoate => isoleucine (M00019)
Serine biosynthesis, glycerate-3P => serine (M00020)
Cysteine biosynthesis, serine => cysteine (M00021)
Histidine biosynthesis, PRPP => histidine (M00026)
Ornithine biosynthesis, glutamate => ornithine (M00028)
Citrate cycle, first carbon oxidation, oxaloacetate => 2-oxoglutarate (M00010)
Glycolysis, core module involving three-carbon compounds (M00002)
PRPP biosynthesis, ribose-5P => PRPP (M00005)
Pentose phosphate pathway, non-oxidative phase, fructose-6P => ribose-5P (M00007)
Proline biosynthesis, glutamate => proline (M00015)
Lysine biosynthesis, succinyl-DAP pathway, aspartate => lysine (M00016)
Methionine biosynthesis, aspartate => homoserine => methionine (M00017)
Threonine biosynthesis, aspartate => homoserine => threonine (M00018)
Isoleucine biosynthesis, threonine => 2-oxobutanoate => isoleucine (M00570)
Leucine biosynthesis, 2-oxoisovalerate => 2-oxoisocaproate (M00432)
Arginine biosynthesis, ornithine => arginine (M00844)
